Drug metabolism in Homo sapiens (part 2 of 7)
Subsystem of recon3d_qflux (kemplab/FBA-pipeline), a genome-scale metabolic model of Homo sapiens. It holds 573 reactions and 55 genes.

- Uridine-5'-Diphosphate-Glucuronate + 3-hydroxy S-ibuprofen → Uridine Diphosphate + 3-hydroxy S-ibuprofen-glucuronide in the endoplasmic reticulum. glucuronidation of S-3-hydroxy ibuprofen (EC 2.4.1.17), encoded by (UGT1A9) or (UGT1A3) or (UGT2B7). The results demonstrate that the stereoselectivity in glucuronidation. S-(+)-Ibuprofen was preferentially conjugated. Following oral administration of ibuprofen, approximately 80% of the dose is recovered in urine as the hydroxy ; carboxy metabolites, respectively, as a mixture of conjugated ; unconjugated forms.
- 3-hydroxy S-ibuprofen-glucuronide [endoplasmic reticulum] ⇌ 3-hydroxy S-ibuprofen-glucuronide [cytosol]. 3HIBUPGLUC Sitr, no gene assigned.
- 3-hydroxy S-ibuprofen-glucuronide [cytosol] ⇌ 3-hydroxy S-ibuprofen-glucuronide [extracellular space]. release of 3-hydroxy S-ibuprofen-glucuronide into hepatic vein, no gene assigned. In 3 patients with rheumatoid arthritis receiving ibuprofen 600mg  daily for 5 weeks, 44% of the dose was excreted in urine within 24 hours; 8% was excreted as hydroxy buprofen ; 28% as carboxy ibuprofen. In 3 males given an oral dose of ibuprofen 200mg, 25% of the dose was excreted as hydroxy ibuprofen (free ; conjugated), 34% as carboxy ibuprofen (free ; conjugated) ; no unchanged ibuprofen could be detected.
- 3-hydroxy S-ibuprofen [endoplasmic reticulum] ⇌ 3-hydroxy S-ibuprofen [cytosol]. 3HIBUP Sitr, no gene assigned.
- 3-hydroxy S-ibuprofen [cytosol] ⇌ 3-hydroxy S-ibuprofen [extracellular space]. release of S-3-hydroxy-ibuprofen into hepatic vein, no gene assigned. In 3 patients with rheumatoid arthritis receiving ibuprofen 600mg  daily for 5 weeks, 44% of the dose was excreted in urine within 24 hours; 8% was excreted as hydroxy buprofen ; 28% as carboxy ibuprofen. In 3 males given an oral dose of ibuprofen 200mg, 25% of the dose was excreted as hydroxy ibuprofen (free ; conjugated), 34% as carboxy ibuprofen (free ; conjugated) ; no unchanged ibuprofen could be detected.
- Oxygen + 3-hydroxy S-ibuprofen → H2O + H+ + S-carboxy ibuprofen in the cytosol. oxidation of S-3-hydroxy ibuprofen to S-carboxy ibuprofen (EC 1.14.13.-), encoded by CYP2C9. PMID 9296349, 12296989. Cytochrome P450 (CYP) 2C9 has been identified as the most important catalyst for formation of all the oxidative metabolites of R-() ; S-(+)-ibuprofen. The hydroxy ; carboxy metabolites have no apparent pharmacological activity. This reactions however, occurs in cytosol (PMID: 9296349). Carboxy-ibuprofen may further be metabolized to 2,4-carboxy phenyl propionic acid by unknown enzyme (PMID: 12296989). The reaction mechanism is different in formation in carboxy metabolite (no reducing eqivalent involved).
- S-carboxy ibuprofen [cytosol] ⇌ S-carboxy ibuprofen [extracellular space]. release of S-carboxy ibuprofen into hepatic vein, no gene assigned. In 3 patients with rheumatoid arthritis receiving ibuprofen 600mg  daily for 5 weeks, 44% of the dose was excreted in urine within 24 hours; 8% was excreted as hydroxy buprofen ; 28% as carboxy ibuprofen. In 3 males given an oral dose of ibuprofen 200mg, 25% of the dose was excreted as hydroxy ibuprofen (free ; conjugated), 34% as carboxy ibuprofen (free ; conjugated) ; no unchanged ibuprofen could be detected.
- S-carboxy ibuprofen [cytosol] ⇌ S-carboxy ibuprofen [endoplasmic reticulum]. CARIBUP Sitr, no gene assigned.
- Uridine-5'-Diphosphate-Glucuronate + S-carboxy ibuprofen → Uridine Diphosphate + S-carboxy ibuprofen glucuronide in the endoplasmic reticulum. glucuronidation of S-carboxy ibuprofen (EC 2.4.1.17), encoded by (UGT1A9) or (UGT1A3) or (UGT2B7). The results demonstrate that the stereoselectivity in glucuronidation. S-(+)-Ibuprofen was preferentially conjugated. Following oral administration of ibuprofen, approximately 80% of the dose is recovered in urine as the hydroxy ; carboxy metabolites, respectively, as a mixture of conjugated ; unconjugated forms.
- S-carboxy ibuprofen glucuronide [cytosol] ⇌ S-carboxy ibuprofen glucuronide [endoplasmic reticulum]. CARIBUPGLU Sitr, no gene assigned.
- Taurine + ibuprofen-CoA-S form → H+ + CoA + taurine conjugate of S-ibuprofen in the cytosol. taurine conjugation of S-ibuprofen, no gene assigned. Conjugates of acidic compounds with taurine require the prior formation of the CoA thioester, ; it is therefore not surprising that ibuprofen is metabolised to its taurine conjugate. This is still a minor metabolite, accounting for only about 1.5 per cent of a dose of ibuprofen. The isomeric composition of the taurine conjugate indicates that, unexpectedly, S-ibuprofen is converted to the CoA thioester ; some S-ibuprofen is converted to the R enantiomer (Shirley et al., 1994). One proton added to the product side for element & charge balance.
- taurine conjugate of S-ibuprofen [cytosol] ⇌ taurine conjugate of S-ibuprofen [extracellular space]. release of taurine conjugate of S-ibuprofen into hepatic vein, no gene assigned. In 3 patients with rheumatoid arthritis receiving ibuprofen 600mg  daily for 5 weeks, 44% of the dose was excreted in urine within 24 hours; 8% was excreted as hydroxy buprofen ; 28% as carboxy ibuprofen. In 3 males given an oral dose of ibuprofen 200mg, 25% of the dose was excreted as hydroxy ibuprofen (free ; conjugated), 34% as carboxy ibuprofen (free ; conjugated) ; no unchanged ibuprofen could be detected.
- ibuprofen-R [extracellular space] ⇌ ibuprofen-R [cytosol]. passive diffusion of ibuprofen_R, no gene assigned. PMID 20726987, 10688277. diffusion of R-ibuprofen into the enterocytes. In rat jejunum, SLC16A1 & hPEPT1 transporters (PMID: 20726987). P-glycoprotein is an ATP dependant efflux pump for various drugs, expressed in small intestine & liver, but mostly in cancer cells ; not in normal cells (PMID: 10688277). P-glycoprotein, usually hinders effective absoprtion of drugs.
- ibuprofen-R [cytosol] ⇌ ibuprofen-R [endoplasmic reticulum]. IBUP Ritr, no gene assigned.
- Oxygen + H+ + NADPH + ibuprofen-R → H2O + NADP+ + 2-hydroxy-R-ibuprofen in the endoplasmic reticulum. oxidation of R-ibuprofen to 2-hydroxy-ibuprofen in heaptocytes (EC 1.14.13.-, 1.14.14.1), encoded by (CYP2C19) or (CYP2C8) or (CYP2C9) or (CYP3A4). PMID 18787056. When  the  substrate  is  R-ibuprofen,  cytochrome  P450 produces  R-2-OHIbu  ;  two  diastereomeric  3-OHIbus  designated  R,S+  ;  R,R-3-OHIbu.  For  S-ibuprofen,  the  corresponding products  are  S-2-OHIbu  S.S-3+OHIbu  ;  S.R-OHIbu.  Invivo,  the  3-OHIbus undergo  nonmicrosomal  dehydrogenation  to  the corresponding  3-carboxyibuprofens. Collectively, the P450 reaction phenotype data described herein indicated that the respective contributions of  CYP2C9, CYP2C8, CYP3A4 ; CYP2C19 in HLM are ~50%, ~25%, 32%, ; 5% (2-hydroxylation of (R)-(-)-IBU) (PMID: 18787056).
- 2-hydroxy-R-ibuprofen [endoplasmic reticulum] ⇌ 2-hydroxy-R-ibuprofen [cytosol]. 2HIBUP Ritr, no gene assigned.
- 2-hydroxy-R-ibuprofen [cytosol] ⇌ 2-hydroxy-R-ibuprofen [extracellular space]. release of R-2-hydroxy-ibuprofen into hepatic vein, no gene assigned. In 3 patients with rheumatoid arthritis receiving ibuprofen 600mg  daily for 5 weeks, 44% of the dose was excreted in urine within 24 hours; 8% was excreted as hydroxy buprofen ; 28% as carboxy ibuprofen. In 3 males given an oral dose of ibuprofen 200mg, 25% of the dose was excreted as hydroxy ibuprofen (free ; conjugated), 34% as carboxy ibuprofen (free ; conjugated) ; no unchanged ibuprofen could be detected.
- Oxygen + H+ + NADPH + ibuprofen-R → H2O + NADP+ + 3-hydroxy R-ibuprofen in the endoplasmic reticulum. oxidation of R-ibuprofen to 3-hydroxy-ibuprofen in heaptocytes (EC 1.14.13.-, 1.14.14.1), encoded by (CYP2C19) or (CYP2C8) or (CYP2C9) or (CYP3A4). PMID 18787056. Taken  together  these  data suggest  that  the  3-hydroxylations  of  ibuprofen  are  almost exclusively  CYP2C9  mediated,  whereas  the  2-hydroxylations  depend  on  other  CYPs,  such  as  CYP2C8.  This conclusion  is  consistent  with  the  high  correlation  between the  3-hydroxylations  but  not  between  the  3-  ;  2- hydroxylations. Collectively, the P450 reaction phenotype data described herein indicated that the respective contributions of  CYP2C9, CYP2C8, CYP3A4 ; CYP2C19 in HLM are ~85%, ~17%, 14%, ; <2% (3-hydroxylation of (R)-(-)-IBU) (PMID: 18787056).
- 3-hydroxy R-ibuprofen [endoplasmic reticulum] ⇌ 3-hydroxy R-ibuprofen [cytosol]. 3HIBUP Ritr, no gene assigned.
- 3-hydroxy R-ibuprofen [cytosol] ⇌ 3-hydroxy R-ibuprofen [extracellular space]. release of R-3-hydroxy-ibuprofen into hepatic vein, no gene assigned. In 3 patients with rheumatoid arthritis receiving ibuprofen 600mg  daily for 5 weeks, 44% of the dose was excreted in urine within 24 hours; 8% was excreted as hydroxy buprofen ; 28% as carboxy ibuprofen. In 3 males given an oral dose of ibuprofen 200mg, 25% of the dose was excreted as hydroxy ibuprofen (free ; conjugated), 34% as carboxy ibuprofen (free ; conjugated) ; no unchanged ibuprofen could be detected.
- Oxygen + 3-hydroxy R-ibuprofen → H2O + H+ + R-carboxy ibuprofen in the cytosol. oxidation of R-3-hydroxy ibuprofen to R-carboxy ibuprofen (EC 1.14.13.-), encoded by CYP2C9. PMID 9296349, 12296989. Cytochrome P450 (CYP) 2C9 has been identified as the most important catalyst for formation of all the oxidative metabolites of R-() ; S-(+)-ibuprofen. The hydroxy ; carboxy metabolites have no apparent pharmacological activity. This reactions however, occurs in cytosol (PMID: 9296349). Carboxy-ibuprofen may further be metabolized to 2,4-carboxy phenyl propionic acid by unknown enzyme (PMID: 12296989). The reaction mechanism is different in formation in carboxy metabolite (no reducing eqivalent involved).
- R-carboxy ibuprofen [cytosol] ⇌ R-carboxy ibuprofen [extracellular space]. release of R-carboxy ibuprofen into hepatic vein, no gene assigned. In 3 patients with rheumatoid arthritis receiving ibuprofen 600mg  daily for 5 weeks, 44% of the dose was excreted in urine within 24 hours; 8% was excreted as hydroxy buprofen ; 28% as carboxy ibuprofen. In 3 males given an oral dose of ibuprofen 200mg, 25% of the dose was excreted as hydroxy ibuprofen (free ; conjugated), 34% as carboxy ibuprofen (free ; conjugated) ; no unchanged ibuprofen could be detected.
- Losartan-E3174/ losartan-M6 [extracellular space] ⇌ Losartan-E3174/ losartan-M6 [cytosol]. uptake of Losartan-E3174 into hepatocytes via diffusion, no gene assigned. diffusion reaction assumed due to lack of specific transport protein
- Chloride [cytosol] + Losartan-E3174/ losartan-M6 [extracellular space] ⇌ Chloride [extracellular space] + Losartan-E3174/ losartan-M6 [cytosol]. uptake of Losartan-E3174 into hepatocytes, no gene assigned. Losartan, an antagonist of the angiotensin II receptor (AT1-RA), ; its metabolite (EXP-3174) cis inhibited urate uptake ; the IC50 of losartan tended to be the same as that of probenecid consistent with the uricosuric property of losartan. URAT1 (GeneID:116085) is expresed in the renal cells ; losartan ; its active metabolite losartan-1374 was found to be its substrate, mediating antiport with organic anions (preferable chloride, can be substituted with bromide ; iodide).
- Chloride [cytosol] + Losartan-N2-glucuronide / Losartan-M7 [extracellular space] ⇌ Chloride [extracellular space] + Losartan-N2-glucuronide / Losartan-M7 [cytosol]. uptake of Losartan-N2-glucuronide / Losartan-M7 into hepatocytes, no gene assigned. Losartan, an antagonist of the angiotensin II receptor (AT1-RA), ; its metabolite (EXP-3174) cis inhibited urate uptake ; the IC50 of losartan tended to be the same as that of probenecid consistent with the uricosuric property of losartan. URAT1 (GeneID:116085) is expresed in the renal cells ; losartan ; its active metabolite losartan-1374 was found to be its substrate, mediating antiport with organic anions (preferable chloride, can be substituted with bromide ; iodide).
- Chloride [cytosol] + Losartan [extracellular space] ⇌ Chloride [extracellular space] + Losartan [cytosol]. uptake of losartan via antiport into enterocytes, no gene assigned. Losartan, an antagonist of the angiotensin II receptor (AT1-RA), ; its metabolite (EXP-3174) cis inhibited urate uptake ; the IC50 of losartan tended to be the same as that of probenecid consistent with the uricosuric property of losartan. URAT1 (GeneID:116085) is expresed in the renal cells ; losartan ; its active metabolite losartan-1374 was found to be its substrate, mediating antiport with organic anions (preferable chloride, can be substituted with bromide ; iodide).
- Chloride [extracellular space] + Torasemide-M1 [cytosol] ⇌ Chloride [cytosol] + Torasemide-M1 [extracellular space]. efflux of Torasemide-M1 into hepatic vein, no gene assigned. In healthy volunteers ; patients with normal renal function, approximately 20% of a dose of torasemide is eliminated unchanged in the urine. The high renal clearance of torasemide indicates that the major part of torasemide is secreted by the proximal tubular anion carrier system. Hence, organic anion antiport mechanism has been assumed for hepatocytes. OAT4 located in the kidney, exchanges organic anions (efflux) for chloride (uptake). In another study, authors found that large variation in the renal clearance of torsemide, which was partially explained by genetic variation in the luminally e
- Chloride [extracellular space] + Torasemide-M3 [cytosol] ⇌ Chloride [cytosol] + Torasemide-M3 [extracellular space]. efflux of Torasemide-M3 into hepatic vein, no gene assigned. In healthy volunteers ; patients with normal renal function, approximately 20% of a dose of torasemide is eliminated unchanged in the urine. The high renal clearance of torasemide indicates that the major part of torasemide is secreted by the proximal tubular anion carrier system. Hence, organic anion antiport mechanism has been assumed for hepatocytes. OAT4 located in the kidney, exchanges organic anions (efflux) for chloride (uptake). In another study, authors found that large variation in the renal clearance of torsemide, which was partially explained by genetic variation in the luminally e
- Chloride [extracellular space] + Torasemide-M5 [cytosol] ⇌ Chloride [cytosol] + Torasemide-M5 [extracellular space]. efflux of Torasemide-M5 into hepatic vein, no gene assigned. In healthy volunteers ; patients with normal renal function, approximately 20% of a dose of torasemide is eliminated unchanged in the urine. The high renal clearance of torasemide indicates that the major part of torasemide is secreted by the proximal tubular anion carrier system. Hence, organic anion antiport mechanism has been assumed for hepatocytes. OAT4 located in the kidney, exchanges organic anions (efflux) for chloride (uptake). In another study, authors found that large variation in the renal clearance of torsemide, which was partially explained by genetic variation in the luminally e
- Chloride [extracellular space] + Torasemide [cytosol] ⇌ Chloride [cytosol] + Torasemide [extracellular space]. efflux of Torasemide into hepatic vein, no gene assigned. In healthy volunteers ; patients with normal renal function, approximately 20% of a dose of torasemide is eliminated unchanged in the urine. The high renal clearance of torasemide indicates that the major part of torasemide is secreted by the proximal tubular anion carrier system. Hence, organic anion antiport mechanism has been assumed for hepatocytes. OAT4 located in the kidney, exchanges organic anions (efflux) for chloride (uptake). In another study, authors found that large variation in the renal clearance of torsemide, which was partially explained by genetic variation in the luminally e
- Bicarbonate [cytosol] + Torasemide [extracellular space] ⇌ Bicarbonate [extracellular space] + Torasemide [cytosol]. uptake of torasemide into enterocytes via antiport, no gene assigned. antiport transport for uptake of torasemide has been assumed, since, OATP1B1 mediates hepatic uptake of torasemide in an antipor manner, in exchange of bicarbonate.
- Bicarbonate [cytosol] + 2-hydroxy-atorvastatin-acid / ortho-hydroxy-atorvastatin acid [extracellular space] ⇌ Bicarbonate [extracellular space] + 2-hydroxy-atorvastatin-acid / ortho-hydroxy-atorvastatin acid [cytosol]. uptake of 2-hydroxy-atorvastatin-acid into hepatocytes, encoded by (SLCO1B1) or (SLCO2B1). OATP1B1 & OATP2B1 aid in hepatic uptake of atorvastatin.
- ATP + 2-hydroxy-atorvastatin-acid / ortho-hydroxy-atorvastatin acid → AMP + Diphosphate + 2-hydroxy-atorvastatin-lactone / ortho-hydroxy-atorvastatin lactone in the cytosol. conversion of 2-hydroxy-atorvastatin-acid to its lactone form in hepatocytes, no gene assigned. interconversion of lactone ; acid forms of atorvastatin.
- H2O + 2-hydroxy-atorvastatin-lactone / ortho-hydroxy-atorvastatin lactone → H+ + 2-hydroxy-atorvastatin-acid / ortho-hydroxy-atorvastatin acid in the cytosol. conversion of 2-hydroxy-atorvastatin-lactone to its acid form in hepatocytes (EC 3.1.1.2), encoded by PON3. interconversion of lactone ; acid forms of atorvastatin.
- H2O [cytosol] + ATP [cytosol] + 2-hydroxy-atorvastatin-acid / ortho-hydroxy-atorvastatin acid [cytosol] → H+ [cytosol] + ADP [cytosol] + Orthophosphate [cytosol] + 2-hydroxy-atorvastatin-acid / ortho-hydroxy-atorvastatin acid [extracellular space]. efflux of 2-hydroxy-atorvastatin-acid into bile, encoded by (ABCC2) or (ABCB1). biliary route was the major route of atorvastatin ; its metabolites. 1% od orally administered atorvastatin was excreted in urine. Renal route is a minor route of elemination of atorvastatin ; its metabolites. ABCC2 aids in canalicular transport of this drug ; its metabolites.
- 2-hydroxy-atorvastatin-acid / ortho-hydroxy-atorvastatin acid [cytosol] ⇌ 2-hydroxy-atorvastatin-acid / ortho-hydroxy-atorvastatin acid [extracellular space]. efflux of 2-hydroxy-atorvastatin-acid into portal blood, no gene assigned. atorvastatin ; its metabolites are secreted into the portal blood for delivery to liver to undergo further metabolism. The active acid form as well as the open acid forms of its derivates (i.e, ortho & para hydroxy atorvastatin) are potent inhibitors of HMG-CoA reductase in liver. However, the exact transporter involved has not been elucidated. Additionally, the lactone forms are more lypophyllic than the corresponding acid forms ; can peentrate tissues, which is associated with mytotoxic effects.
- 2-hydroxy-atorvastatin-acid / ortho-hydroxy-atorvastatin acid [endoplasmic reticulum] ⇌ 2-hydroxy-atorvastatin-acid / ortho-hydroxy-atorvastatin acid [cytosol]. 2HATVACIDitr, no gene assigned.
- H2O [cytosol] + ATP [cytosol] + 2-hydroxy-atorvastatin-lactone / ortho-hydroxy-atorvastatin lactone [cytosol] → H+ [cytosol] + ADP [cytosol] + Orthophosphate [cytosol] + 2-hydroxy-atorvastatin-lactone / ortho-hydroxy-atorvastatin lactone [extracellular space]. efflux of 2-hydroxy-atorvastatin-lactone into bile, encoded by (ABCC2) or (ABCB1). biliary route was the major route of atorvastatin ; its metabolites. 1% od orally administered atorvastatin was excreted in urine. Renal route is a minor route of elemination of atorvastatin ; its metabolites. ABCC2 aids in canalicular transport of this drug ; its metabolites.
- 2-hydroxy-atorvastatin-lactone / ortho-hydroxy-atorvastatin lactone [cytosol] ⇌ 2-hydroxy-atorvastatin-lactone / ortho-hydroxy-atorvastatin lactone [extracellular space]. efflux of 2-hydroxy-atorvastatin-lactone into portal blood, no gene assigned. atorvastatin ; its metabolites are secreted into the portal blood for delivery to liver to undergo further metabolism. The active acid form as well as the open acid forms of its derivates (i.e, ortho & para hydroxy atorvastatin) are potent inhibitors of HMG-CoA reductase in liver. However, the exact transporter involved has not been elucidated. Additionally, the lactone forms are more lypophyllic than the corresponding acid forms ; can peentrate tissues, which is associated with mytotoxic effects.
- Bicarbonate [cytosol] + 2-hydroxy-atorvastatin-lactone / ortho-hydroxy-atorvastatin lactone [extracellular space] ⇌ Bicarbonate [extracellular space] + 2-hydroxy-atorvastatin-lactone / ortho-hydroxy-atorvastatin lactone [cytosol]. uptake of 2-hydroxy-atorvastatin-lactone into hepatocytes, encoded by (SLCO1B1) or (SLCO2B1). OATP1B1 & OATP2B1 aid in hepatic uptake of atorvastatin.
- Bicarbonate [cytosol] + 3'-alpha,5'beta-dihydroxy-pravastatin / 3'-alpha5'beta6'beta-trihydroxy pravastatin [extracellular space] ⇌ Bicarbonate [extracellular space] + 3'-alpha,5'beta-dihydroxy-pravastatin / 3'-alpha5'beta6'beta-trihydroxy pravastatin [cytosol]. uptake of 3-alpha-5-beta-dihydroxy pravastatin by hepatocytes, encoded by (SLCO1B1) or (SLCO2B1). Pravastatin ; several other statins are actively transported from the portal blood into hepatocytes by the uptake transporter OATP1B1. Transporters that may play a limited role in the disposition of pravastatin include the uptake transporters OATP2B1 [previously known as OATP-B (SLCO2B1)].
- 3'-alpha,5'beta-dihydroxy-pravastatin / 3'-alpha5'beta6'beta-trihydroxy pravastatin [cytosol] ⇌ 3'-alpha,5'beta-dihydroxy-pravastatin / 3'-alpha5'beta6'beta-trihydroxy pravastatin [extracellular space]. 3-alpha-5-beta-dihydroxy pravastatin exit into portal blood, no gene assigned. transporter not identified, based on physiological evidence
- 3'-alpha,5'beta-dihydroxy-pravastatin / 3'-alpha5'beta6'beta-trihydroxy pravastatin [endoplasmic reticulum] ⇌ 3'-alpha,5'beta-dihydroxy-pravastatin / 3'-alpha5'beta6'beta-trihydroxy pravastatin [cytosol]. 35DHPVSitr, no gene assigned.
- Bicarbonate [cytosol] + 3'-S-hydroxy-pravastatin [extracellular space] ⇌ Bicarbonate [extracellular space] + 3'-S-hydroxy-pravastatin [cytosol]. uptake of 3-hydroxy pravastatin by hepatocytes, encoded by (SLCO1B1) or (SLCO2B1). Pravastatin ; several other statins are actively transported from the portal blood into hepatocytes by the uptake transporter OATP1B1. Transporters that may play a limited role in the disposition of pravastatin include the uptake transporters OATP2B1 [previously known as OATP-B (SLCO2B1)].
- H2O [cytosol] + ATP [cytosol] + 3'-S-hydroxy-pravastatin [cytosol] → H+ [cytosol] + ADP [cytosol] + Orthophosphate [cytosol] + 3'-S-hydroxy-pravastatin [extracellular space]. efflux of 3-S-hydroxy-pravastatin into bile, encoded by (ABCC2) or (ABCB11) or (ABCG2). in contrast to the transporters for exit into hepatic vein not being identified, biliary transporters has been characterized. MRP2, BCRP & BSEP are involved in pravastatin & its metabolites transport into bile.
- 3'-S-hydroxy-pravastatin [cytosol] ⇌ 3'-S-hydroxy-pravastatin [extracellular space]. 3-hydroxy pravastatin exit into portal blood, no gene assigned. transporter not identified, based on physiological evidence
- 3'-S-hydroxy-pravastatin [endoplasmic reticulum] ⇌ 3'-S-hydroxy-pravastatin [cytosol]. 3HPVSitr, no gene assigned.
- ATP + CoA + 3'-S-hydroxy-pravastatin → AMP + Diphosphate + 3'-S-hydroxy-pravastatin-CoA in the cytosol. 3HPVSCOAhc, no gene assigned.
- 3'-S-hydroxy-pravastatin-CoA [mitochondrion] ⇌ 3'-S-hydroxy-pravastatin-CoA [cytosol]. 3HPVSCOAitm, no gene assigned.
- 3'-S-hydroxy-pravastatin-CoA [cytosol] ⇌ 3'-S-hydroxy-pravastatin-CoA [peroxisome]. 3HPVSCOAitx, no gene assigned.
- 2 NAD+ + 2 CoA + Oxygen + 2 H2O + 3'-S-hydroxy-pravastatin-CoA → 2 H+ + 2 NADH + 2 Acetyl Coenzyme A + 2 Hydrogen Peroxide + 3'-S-hydroxy-pravastatin-tetranor-CoA in the peroxisome. beta oxidation of 3-S-hydroxy-pravastatin-CoA to tetranor-CoA in hepatocytes, peroxisomes (EC 1.3.3.6, 4.2.1.17, 1.1.1.35, 2.3.1.16), encoded by (EHHADH) or (ACAA1) or (HSD17B4) or (ACOX1). 2 cycles of beta oxidation pravastatin metabolite in peroxisomes. Since, exact enzyme not identified, both peroxisomal & mitochondrial reactions has been included.
- Bicarbonate [cytosol] + 3-alpha-iso-pravastatin [extracellular space] ⇌ Bicarbonate [extracellular space] + 3-alpha-iso-pravastatin [cytosol]. uptake of 3-alpha-iso-pravastatin by hepatocytes, encoded by (SLCO1B1) or (SLCO2B1). Pravastatin ; several other statins are actively transported from the portal blood into hepatocytes by the uptake transporter OATP1B1. Transporters that may play a limited role in the disposition of pravastatin include the uptake transporters OATP2B1 [previously known as OATP-B (SLCO2B1)].
- H2O [cytosol] + ATP [cytosol] + 3-alpha-iso-pravastatin [cytosol] → H+ [cytosol] + ADP [cytosol] + Orthophosphate [cytosol] + 3-alpha-iso-pravastatin [extracellular space]. efflux of 3-alpha-iso-pravastatin into bile, encoded by (ABCC2) or (ABCB11) or (ABCG2). in contrast to the transporters for exit into hepatic vein not being identified, biliary transporters has been characterized. MRP2, BCRP & BSEP are involved in pravastatin & its metabolites transport into bile.
- 3-alpha-iso-pravastatin [cytosol] ⇌ 3-alpha-iso-pravastatin [extracellular space]. 3-alpha-iso-pravastatin exit into portal blood, no gene assigned. transporter not identified, based on physiological evidence
- 3-alpha-iso-pravastatin [endoplasmic reticulum] ⇌ 3-alpha-iso-pravastatin [cytosol]. 3ISPVSitr, no gene assigned.
- Bicarbonate [cytosol] + 4-hydroxy-atorvastatin-acid / para-hydroxy-atorvastatin acid [extracellular space] ⇌ Bicarbonate [extracellular space] + 4-hydroxy-atorvastatin-acid / para-hydroxy-atorvastatin acid [cytosol]. uptake of 4-hydroxy-atorvastatin-acid into hepatocytes, encoded by (SLCO1B1) or (SLCO2B1). OATP1B1 & OATP2B1 aid in hepatic uptake of atorvastatin.
- H2O [cytosol] + ATP [cytosol] + 4-hydroxy-atorvastatin-acid / para-hydroxy-atorvastatin acid [cytosol] → H+ [cytosol] + ADP [cytosol] + Orthophosphate [cytosol] + 4-hydroxy-atorvastatin-acid / para-hydroxy-atorvastatin acid [extracellular space]. efflux of 4-hydroxy-atorvastatin-acid into bile, encoded by (ABCC2) or (ABCB1). biliary route was the major route of atorvastatin ; its metabolites. 1% od orally administered atorvastatin was excreted in urine. Renal route is a minor route of elemination of atorvastatin ; its metabolites. ABCC2 aids in canalicular transport of this drug ; its metabolites.
- 4-hydroxy-atorvastatin-acid / para-hydroxy-atorvastatin acid [cytosol] ⇌ 4-hydroxy-atorvastatin-acid / para-hydroxy-atorvastatin acid [extracellular space]. efflux of 4-hydroxy-atorvastatin-acid into portal blood, no gene assigned. atorvastatin ; its metabolites are secreted into the portal blood for delivery to liver to undergo further metabolism. The active acid form as well as the open acid forms of its derivates (i.e, ortho & para hydroxy atorvastatin) are potent inhibitors of HMG-CoA reductase in liver. However, the exact transporter involved has not been elucidated. Additionally, the lactone forms are more lypophyllic than the corresponding acid forms ; can peentrate tissues, which is associated with mytotoxic effects.
- ATP + 4-hydroxy-atorvastatin-acid / para-hydroxy-atorvastatin acid → AMP + Diphosphate + 4-hydroxy-atorvastatin-lactone / para-hydroxy-atorvastatin lactone in the cytosol. conversion of 4-hydroxy-atorvastatin-lactone to its acid form in hepatocytes, no gene assigned. interconversion of lactone ; acid forms of atorvastatin.
- H2O + 4-hydroxy-atorvastatin-lactone / para-hydroxy-atorvastatin lactone → H+ + 4-hydroxy-atorvastatin-acid / para-hydroxy-atorvastatin acid in the cytosol. conversion of 4-hydroxy-atorvastatin-lactone to its acid form in hepatocytes (EC 3.1.1.2), encoded by PON3. interconversion of lactone ; acid forms of atorvastatin.
- 4-hydroxy-atorvastatin-acid / para-hydroxy-atorvastatin acid [endoplasmic reticulum] ⇌ 4-hydroxy-atorvastatin-acid / para-hydroxy-atorvastatin acid [cytosol]. 4HATVACIDitr, no gene assigned.
- H2O [cytosol] + ATP [cytosol] + 4-hydroxy-atorvastatin-lactone / para-hydroxy-atorvastatin lactone [cytosol] → H+ [cytosol] + ADP [cytosol] + Orthophosphate [cytosol] + 4-hydroxy-atorvastatin-lactone / para-hydroxy-atorvastatin lactone [extracellular space]. efflux of 4-hydroxy-atorvastatin-lactone into bile, encoded by (ABCC2) or (ABCB1). biliary route was the major route of atorvastatin ; its metabolites. 1% od orally administered atorvastatin was excreted in urine. Renal route is a minor route of elemination of atorvastatin ; its metabolites. ABCC2 aids in canalicular transport of this drug ; its metabolites.
- 4-hydroxy-atorvastatin-lactone / para-hydroxy-atorvastatin lactone [cytosol] ⇌ 4-hydroxy-atorvastatin-lactone / para-hydroxy-atorvastatin lactone [extracellular space]. efflux of 4-hydroxy-atorvastatin-lactone into portal blood, no gene assigned. atorvastatin ; its metabolites are secreted into the portal blood for delivery to liver to undergo further metabolism. The active acid form as well as the open acid forms of its derivates (i.e, ortho & para hydroxy atorvastatin) are potent inhibitors of HMG-CoA reductase in liver. However, the exact transporter involved has not been elucidated. Additionally, the lactone forms are more lypophyllic than the corresponding acid forms ; can peentrate tissues, which is associated with mytotoxic effects.
- Bicarbonate [cytosol] + 4-hydroxy-atorvastatin-lactone / para-hydroxy-atorvastatin lactone [extracellular space] ⇌ Bicarbonate [extracellular space] + 4-hydroxy-atorvastatin-lactone / para-hydroxy-atorvastatin lactone [cytosol]. uptake of 4-hydroxy-atorvastatin-lactone into hepatocytes, encoded by (SLCO1B1) or (SLCO2B1). OATP1B1 & OATP2B1 aid in hepatic uptake of atorvastatin.
- 4-hydroxy-atorvastatin-lactone / para-hydroxy-atorvastatin lactone [endoplasmic reticulum] ⇌ 4-hydroxy-atorvastatin-lactone / para-hydroxy-atorvastatin lactone [cytosol]. 4HATVLACitr, no gene assigned.
- Bicarbonate [cytosol] + 6-epipravastatin [extracellular space] ⇌ Bicarbonate [extracellular space] + 6-epipravastatin [cytosol]. uptake of 6-epi-pravastatin by hepatocytes, encoded by (SLCO1B1) or (SLCO2B1). Pravastatin ; several other statins are actively transported from the portal blood into hepatocytes by the uptake transporter OATP1B1. Transporters that may play a limited role in the disposition of pravastatin include the uptake transporters OATP2B1 [previously known as OATP-B (SLCO2B1)].
- H2O [cytosol] + ATP [cytosol] + 6-epipravastatin [cytosol] → H+ [cytosol] + ADP [cytosol] + Orthophosphate [cytosol] + 6-epipravastatin [extracellular space]. efflux of 6-epipravastatin into bile, encoded by (ABCC2) or (ABCB11) or (ABCG2). in contrast to the transporters for exit into hepatic vein not being identified, biliary transporters has been characterized. MRP2, BCRP & BSEP are involved in pravastatin & its metabolites transport into bile.
- 6-epipravastatin [cytosol] ⇌ 6-epipravastatin [extracellular space]. 6-epi-pravastatin exit into portal blood, no gene assigned. transporter not identified, based on physiological evidence
- Bicarbonate [cytosol] + atorvastatin-acid [extracellular space] ⇌ Bicarbonate [extracellular space] + atorvastatin-acid [cytosol]. uptake of atorvastatin by enterocytes, encoded by SLCO2B1. OATP2B1 expressed at the apical surface of enterocytes mediates uptake of atrovastatin. The transporter is an organic anion antiporter.
- H+ [extracellular space] + atorvastatin-acid [extracellular space] ⇌ H+ [cytosol] + atorvastatin-acid [cytosol]. uptake of atorvastatin by enterocytes by MCT1, encoded by SLC16A1. in Caco 2 cell model, it was shown that atorvastatin is a substrate for MCT & passive diffusion is a minor pathway for absoprtion of atorvastatin in Caco 2 cells.
- atorvastatin-acid [extracellular space] ⇌ atorvastatin-acid [cytosol]. passive diffusion of atorvastatin into enterocytes, no gene assigned. PMID 14531725. OATP2B1 is more significant for intestinal uptake of rosuvastatin, fluvastatin ; pravastatin. Atorvastatin, cerivastatin ; pitavastatin undergo more often passive diffusion. The intestinal permeability of atorvastatin is high at the physiologically relevant intestinal luminal pH of 6-6.5 ; predicts complete absoprtion (PMID: 14531725).
- H2O [cytosol] + ATP [cytosol] + atorvastatin-acid [cytosol] → H+ [cytosol] + ADP [cytosol] + Orthophosphate [cytosol] + atorvastatin-acid [extracellular space]. efflux of atorvastatin acid by P-gp from the enterocytes into lumen (EC 3.6.3.44), encoded by ABCB1. Wu et al showed that atorvastatin was secreted across the apical surface of Caco-2 cell monolayers via P-glycoprotein-mediated efflux.
- ATP + atorvastatin-acid → AMP + Diphosphate + atorvastatin-lactone in the cytosol. lactonization of atorvastatin in hepatocytes, no gene assigned. interconversion of lactone ; acid forms of atorvastatin.
- H2O + atorvastatin-lactone → H+ + atorvastatin-acid in the cytosol. conversion of lactone to acid form of atorvastatin in hepatocytes (EC 3.1.1.2), encoded by PON3. interconversion of lactone ; acid forms of atorvastatin.
- atorvastatin-acid [cytosol] ⇌ atorvastatin-acid [endoplasmic reticulum]. ATVACIDitr, no gene assigned.
- Oxygen + H+ + NADPH + atorvastatin-acid → H2O + NADP+ + 2-hydroxy-atorvastatin-acid / ortho-hydroxy-atorvastatin acid in the endoplasmic reticulum. oxidation of atorvastatin acid to 2-hydroxy-atorvastatin-acid in hepatocytes (EC 1.14.13.-, 1.14.14.1), encoded by (CYP2C8) or (CYP3A4) or (CYP3A5). liver microsomes metabolize atorvastatin to two important metabolites, i.e., ortho & para-hydroxy metabolites. CYP3A4 & 5 metabolize the lactone forms, while CYP2C8 for acid forms.
- Uridine-5'-Diphosphate-Glucuronate + 2-hydroxy-atorvastatin-acid / ortho-hydroxy-atorvastatin acid → Uridine Diphosphate + 2-hydroxy-atorvastatin-acyl-glucuronide in the endoplasmic reticulum. glucuronidation of 2-hydroxy-atorvastatin-acid in hepatocytes (EC 2.4.1.17), encoded by (UGT1A4) or (UGT1A3). biliary route was the major route of atorvastatin ; its metabolites. 1% od orally administered atorvastatin was excreted in urine. Renal route is a minor route of elemination of atorvastatin ; its metabolites. ABCC2 aids in canalicular transport of this drug ; its metabolites.
- 2-hydroxy-atorvastatin-acyl-glucuronide [endoplasmic reticulum] ⇌ 2-hydroxy-atorvastatin-acyl-glucuronide [cytosol]. 2HATVACIDGLUCitr, no gene assigned.